2702.299 (emmamglass/Gardnerella-Interactions): Glycine, serine and threonine metabolism
Organism: Gardnerella vaginalis
12 reactions and 14 genes.
The model file names no subsystems; reactions are grouped by the subsystem or pathway that their identifiers have in BiGG, VMH, KEGG or MetaCyc, so a group may be only a fragment of its pathway.
The model names genes by KEGG entries, such as lru:HMPREF0538_21285. These are probably homologs, not this organism's own genes.

1. ATP:L-homoserine O-phosphotransferase, EC 2.7.1.39
   ATP + L-Homoserine -> O-Phospho-L-homoserine + ADP + H+  (cytosol)
   Genes: lru:HMPREF0538_21285

2. O-Phospho-L-homoserine phospho-lyase (adding water), EC 4.2.3.1, 4.2.99.2
   H2O + O-Phospho-L-homoserine -> L-Threonine + Phosphate  (cytosol)
   Genes: lcr:LCRIS_01233

3. 5,10-Methylenetetrahydrofolate:glycine hydroxymethyltransferase, EC 2.1.2.1
   L-Serine + Tetrahydrofolate <-> 5-10-Methylenetetrahydrofolate + H2O + Glycine  (cytosol)
   Genes: lae:LBAT_0323 or fnc:HMPREF0946_01282

4. Homoserine Dehydrogenase, EC 1.1.1.3
   NAD + L-Homoserine <-> L-Aspartate4-semialdehyde + NADH + H+  (cytosol)
   Genes: pdm:ADU72_1574 or lru:HMPREF0538_21284

5. Homoserine Dehydrogenase, EC 1.1.1.3
   NADP + L-Homoserine <-> NADPH + H+ + L-Aspartate4-semialdehyde  (cytosol)
   Genes: pdm:ADU72_1574 or lru:HMPREF0538_21284

6. Aspartate-Semialdehyde Dehydrogenase, EC 1.2.1.11
   4-Phospho-L-aspartate + NADPH + H+ <-> NADP + Phosphate + L-Aspartate4-semialdehyde  (cytosol)
   Genes: kci:CKCE_0405 or lor:AYI71_15390

7. Phosphoglycerate Dehydrogenase, EC 1.1.1.95
   NAD + 3-Phosphoglycerate <-> 3-Phosphonooxypyruvate + NADH + H+  (cytosol)
   Genes: lali:LA20249_09305

8. D-Glycerate Dehydrogenase, EC 1.1.1.26, 1.1.1.29, 1.1.1.81
   NAD + Glycerate <-> Hydroxypyruvate + NADH + H+  (cytosol)
   Genes: mhw:ACT01_07105 or lff:LBFF_0171

9. dihydrolipoylprotein:NAD+ oxidoreductase, EC 1.8.1.4
   Dihydrolipolprotein + NAD <-> Lipoylprotein + NADH + H+  (cytosol)
   Genes: lre:Lreu_0634

10. Creatine amidinohydrolase, EC 3.5.3.3
   Creatine + H2O -> Urea + Sarcosine  (cytosol)
   Genes: mamo:A6B35_32655

11. Aspartate Kinase, EC 2.7.2.4
   ATP + L-Aspartate <-> ADP + 4-Phospho-L-aspartate  (cytosol)
   Genes: lru:HMPREF0538_21854

12. L-Serine Hydro-Lyase [Adding 1-C-(Indol-3-Yl)Glycerol 3-Phosphate; L-Tryptophan And Glyceraldehyde-3-Phosphate-Forming], EC 4.2.1.20
   Indoleglycerol phosphate + L-Serine <-> H2O + L-Tryptophan + Glyceraldehyde3-phosphate  (cytosol)